# Degradation of aromatic compounds - Wolbachia endosymbiont of Chrysomya megacephala
KEGG pathway wem01220
Organism: Wolbachia endosymbiont of Chrysomya megacephala (Prokaryotes > Bacteria > Alphaproteobacteria > Wolbachia)
Projected from a reference pathway through KEGG orthologs, so not all of it need apply to this organism.
Class: Pathway map

Reactions:
  Phenol => 4-Hydroxybenzoate. 4-Hydroxybenzoate <=> Phenol + CO2 (R01238, EC 4.1.1.61). Catalysed by flavin prenyltransferase: CAI20_01115.
